AGORA 1.03 Helicobacter canadensis MIT 98-5491: ROS detoxification
Organism: Helicobacter canadensis MIT 98-5491
3 reactions and 6 genes.

1. Superoxide Dismutase (SPODM), EC 1.15.1.1
   2 H+ + 2 superoxide → Hydrogen peroxide + O2  (cytosol)
   Genes: 537970.15.peg.1397 or 537970.15.peg.803

2. hydrogen peroxide reductase (thioredoxin) (THIORDXi), EC 1.11.1.15, 1.11.1.16
   Hydrogen peroxide + Reduced thioredoxin → 2 H2O + Oxidized thioredoxin  (cytosol)
   Genes: 537970.15.peg.1453 or 537970.15.peg.243

3. Hydrogen-Peroxide:Hydrogen-Peroxide Oxidoreductase Ec:1.11.1.6 (r0010)
   2 Hydrogen peroxide → 2 H2O + O2  (cytosol)
   Genes: 537970.15.peg.442 or 537970.15.peg.281